# Metabolic pathways - Caenorhabditis remanei (nematode) (part 2 of 8)
KEGG pathway crq01100
Organism: Caenorhabditis remanei (nematode) (Eukaryotes > Animals > other Ecdysozoa > Nematodes)
Derived from the reference map by orthology, which does not show that the pathway is active here.

## Glycolysis (Embden-Meyerhof pathway), glucose => pyruvate (module M00001, complete in this genome)
6. D-Glyceraldehyde 3-phosphate <=> 3-Phospho-D-glyceroyl phosphate. D-Glyceraldehyde 3-phosphate + Orthophosphate + NAD+ <=> 3-Phospho-D-glyceroyl phosphate + NADH + H+ (R01061, EC 1.2.1.12). Catalysed by glyceraldehyde 3-phosphate dehydrogenase (phosphorylating): GCK72_019405, GCK72_019456, GCK72_024033, GCK72_024035.
7. 3-Phospho-D-glyceroyl phosphate <=> 3-Phospho-D-glycerate. ATP + 3-Phospho-D-glycerate <=> ADP + 3-Phospho-D-glyceroyl phosphate (R01512, EC 2.7.2.3). Catalysed by phosphoglycerate kinase: GCK72_002155.
8. 3-Phospho-D-glycerate <=> 2-Phospho-D-glycerate. 2-Phospho-D-glycerate <=> 3-Phospho-D-glycerate (R01518, EC 5.4.2.12). Catalysed by 2,3-bisphosphoglycerate-independent phosphoglycerate mutase: GCK72_002946.
9. 2-Phospho-D-glycerate <=> Phosphoenolpyruvate. 2-Phospho-D-glycerate <=> Phosphoenolpyruvate + H2O (R00658, EC 4.2.1.11). Catalysed by enolase 1/2/3: GCK72_005628.
10. Phosphoenolpyruvate <=> Pyruvate. ATP + Pyruvate <=> ADP + Phosphoenolpyruvate (R00200, EC 2.7.1.40). Catalysed by pyruvate kinase: GCK72_014014.

## De novo purine biosynthesis, PRPP + glutamine => IMP (module M00048, complete in this genome)
1. 5-Phospho-alpha-D-ribose 1-diphosphate + L-Glutamine <=> 5-Phosphoribosylamine. 5-Phosphoribosylamine + Diphosphate + L-Glutamate <=> L-Glutamine + 5-Phospho-alpha-D-ribose 1-diphosphate + H2O (R01072, EC 2.4.2.14). Catalysed by amidophosphoribosyltransferase: GCK72_010054.
2. 5-Phosphoribosylamine <=> 5'-Phosphoribosylglycinamide. ATP + 5-Phosphoribosylamine + Glycine <=> ADP + Orthophosphate + 5'-Phosphoribosylglycinamide (R04144, EC 6.3.4.13). Catalysed by phosphoribosylamine--glycine ligase / phosphoribosylglycinamide formyltransferase / phosphoribosylformylglycinamidine cyclo-ligase: GCK72_024627.
3. 5'-Phosphoribosylglycinamide <=> 5'-Phosphoribosyl-N-formylglycinamide. 10-Formyltetrahydrofolate + 5'-Phosphoribosylglycinamide <=> Tetrahydrofolate + 5'-Phosphoribosyl-N-formylglycinamide (R04325, EC 2.1.2.2). Catalysed by phosphoribosylamine--glycine ligase / phosphoribosylglycinamide formyltransferase / phosphoribosylformylglycinamidine cyclo-ligase: GCK72_024627.
4. 5'-Phosphoribosyl-N-formylglycinamide <=> 2-(Formamido)-N1-(5'-phosphoribosyl)acetamidine. ATP + 5'-Phosphoribosyl-N-formylglycinamide + L-Glutamine + H2O <=> ADP + Orthophosphate + 2-(Formamido)-N1-(5'-phosphoribosyl)acetamidine + L-Glutamate (R04463, EC 6.3.5.3). Catalysed by phosphoribosylformylglycinamidine synthase: GCK72_010061.
5. 2-(Formamido)-N1-(5'-phosphoribosyl)acetamidine <=> Aminoimidazole ribotide. ATP + 2-(Formamido)-N1-(5'-phosphoribosyl)acetamidine <=> ADP + Orthophosphate + Aminoimidazole ribotide (R04208, EC 6.3.3.1). Catalysed by phosphoribosylamine--glycine ligase / phosphoribosylglycinamide formyltransferase / phosphoribosylformylglycinamidine cyclo-ligase: GCK72_024627.
6. Aminoimidazole ribotide <=> 5-Carboxyamino-1-(5-phospho-D-ribosyl)imidazole. Reaction R07404. No gene is listed for this step.
7. 5-Carboxyamino-1-(5-phospho-D-ribosyl)imidazole <=> 1-(5-Phospho-D-ribosyl)-5-amino-4-imidazolecarboxylate. Reaction R07405. No gene is listed for this step.
- Alternative to steps 6-7: Aminoimidazole ribotide <=> 1-(5-Phospho-D-ribosyl)-5-amino-4-imidazolecarboxylate. 1-(5-Phospho-D-ribosyl)-5-amino-4-imidazolecarboxylate <=> Aminoimidazole ribotide + CO2 (R04209, EC 4.1.1.21). Catalysed by phosphoribosylaminoimidazole carboxylase / phosphoribosylaminoimidazole-succinocarboxamide synthase: GCK72_004561.
8. 1-(5-Phospho-D-ribosyl)-5-amino-4-imidazolecarboxylate <=> 1-(5'-Phosphoribosyl)-5-amino-4-(N-succinocarboxamide)-imidazole. ATP + 1-(5-Phospho-D-ribosyl)-5-amino-4-imidazolecarboxylate + L-Aspartate <=> ADP + Orthophosphate + 1-(5'-Phosphoribosyl)-5-amino-4-(N-succinocarboxamide)-imidazole (R04591, EC 6.3.2.6). Catalysed by phosphoribosylaminoimidazole carboxylase / phosphoribosylaminoimidazole-succinocarboxamide synthase: GCK72_004561.
9. 1-(5'-Phosphoribosyl)-5-amino-4-(N-succinocarboxamide)-imidazole <=> 1-(5'-Phosphoribosyl)-5-amino-4-imidazolecarboxamide. 1-(5'-Phosphoribosyl)-5-amino-4-(N-succinocarboxamide)-imidazole <=> Fumarate + 1-(5'-Phosphoribosyl)-5-amino-4-imidazolecarboxamide (R04559, EC 4.3.2.2). Catalysed by adenylosuccinate lyase: GCK72_000182.
10. 1-(5'-Phosphoribosyl)-5-amino-4-imidazolecarboxamide <=> 1-(5'-Phosphoribosyl)-5-formamido-4-imidazolecarboxamide. 10-Formyltetrahydrofolate + 1-(5'-Phosphoribosyl)-5-amino-4-imidazolecarboxamide <=> Tetrahydrofolate + 1-(5'-Phosphoribosyl)-5-formamido-4-imidazolecarboxamide (R04560, EC 2.1.2.3). Catalysed by phosphoribosylaminoimidazolecarboxamide formyltransferase / IMP cyclohydrolase: GCK72_014825.
11. 1-(5'-Phosphoribosyl)-5-formamido-4-imidazolecarboxamide <=> IMP. IMP + H2O <=> 1-(5'-Phosphoribosyl)-5-formamido-4-imidazolecarboxamide (R01127, EC 3.5.4.10). Catalysed by phosphoribosylaminoimidazolecarboxamide formyltransferase / IMP cyclohydrolase: GCK72_014825.

## Methionine salvage pathway (module M00034, complete in this genome)
1. L-Methionine <=> S-Adenosyl-L-methionine. Orthophosphate + Diphosphate + S-Adenosyl-L-methionine <=> ATP + L-Methionine + H2O (R00177, EC 2.5.1.6). Catalysed by S-adenosylmethionine synthetase: GCK72_013603, GCK72_013604, GCK72_025180.
2. S-Adenosyl-L-methionine <=> S-Adenosylmethioninamine. S-Adenosyl-L-methionine + H+ <=> S-Adenosylmethioninamine + CO2 (R00178, EC 4.1.1.50). Catalysed by S-adenosylmethionine decarboxylase: GCK72_001650.
3. S-Adenosylmethioninamine <=> 5'-Methylthioadenosine. S-Adenosylmethioninamine + Putrescine <=> 5'-Methylthioadenosine + Spermidine (R01920, EC 2.5.1.16). Catalysed by spermidine synthase: GCK72_007083.
4. 5'-Methylthioadenosine <=> 5-Methylthio-D-ribose. Reaction R01401. No gene is listed for this step.
5. 5-Methylthio-D-ribose <=> S-Methyl-5-thio-D-ribose 1-phosphate. Reaction R04143. No gene is listed for this step.
- Alternative to steps 4-5: 5'-Methylthioadenosine <=> S-Methyl-5-thio-D-ribose 1-phosphate. 5'-Methylthioadenosine + Orthophosphate <=> Adenine + S-Methyl-5-thio-D-ribose 1-phosphate (R01402, EC 2.4.2.28). Catalysed by 5'-methylthioadenosine phosphorylase: GCK72_005719.
6. S-Methyl-5-thio-D-ribose 1-phosphate <=> S-Methyl-5-thio-D-ribulose 1-phosphate (R04420, EC 5.3.1.23). Catalysed by methylthioribose-1-phosphate isomerase: GCK72_017358.
7. S-Methyl-5-thio-D-ribulose 1-phosphate <=> 2,3-Diketo-5-methylthiopentyl-1-phosphate. S-Methyl-5-thio-D-ribulose 1-phosphate <=> 2,3-Diketo-5-methylthiopentyl-1-phosphate + H2O (R07392, EC 4.2.1.109). Catalysed by methylthioribulose-1-phosphate dehydratase: GCK72_023514.
8. 2,3-Diketo-5-methylthiopentyl-1-phosphate <=> 2-Hydroxy-3-keto-5-methylthiopentenyl-1-phosphate. Reaction R07393. No gene is listed for this step.
9. 2-Hydroxy-3-keto-5-methylthiopentenyl-1-phosphate <=> 1,2-Dihydroxy-5-(methylthio)pent-1-en-3-one. Reaction R07394. No gene is listed for this step.
- Alternative to steps 8-9: 2,3-Diketo-5-methylthiopentyl-1-phosphate <=> 1,2-Dihydroxy-5-(methylthio)pent-1-en-3-one. 2,3-Diketo-5-methylthiopentyl-1-phosphate + H2O <=> 1,2-Dihydroxy-5-(methylthio)pent-1-en-3-one + Orthophosphate (R07395, EC 3.1.3.77). Catalysed by enolase-phosphatase E1: GCK72_018143.
10. 1,2-Dihydroxy-5-(methylthio)pent-1-en-3-one <=> 4-Methylthio-2-oxobutanoic acid. 1,2-Dihydroxy-5-(methylthio)pent-1-en-3-one + Oxygen <=> 4-Methylthio-2-oxobutanoic acid + Formate (R07364, EC 1.13.11.54). Catalysed by 1,2-dihydroxy-3-keto-5-methylthiopentene dioxygenase: GCK72_004456, GCK72_007810, GCK72_025001.
11. 4-Methylthio-2-oxobutanoic acid <=> L-Methionine. 4-Methylthio-2-oxobutanoic acid + L-Glutamate <=> L-Methionine + 2-Oxoglutarate (R07396, EC 2.6.1.5). Catalysed by tyrosine aminotransferase: GCK72_025638.

## Leucine degradation, leucine => acetoacetate + acetyl-CoA (module M00036, complete in this genome)
1. L-Leucine <=> 4-Methyl-2-oxopentanoate. L-Leucine + 2-Oxoglutarate <=> 4-Methyl-2-oxopentanoate + L-Glutamate (R01090, EC 2.6.1.42). Catalysed by branched-chain amino acid aminotransferase: GCK72_021932, GCK72_024931.
2. 4-Methyl-2-oxopentanoate + Enzyme N6-(lipoyl)lysine => [Dihydrolipoyllysine-residue (2-methylpropanoyl)transferase] S-(3-methylbutanoyl)dihydrolipoyllysine. 4-Methyl-2-oxopentanoate + Thiamin diphosphate <=> 3-Methyl-1-hydroxybutyl-ThPP + CO2 (R07601, EC 1.2.4.4). Catalysed by 2-oxoisovalerate dehydrogenase E1 component subunit alpha: GCK72_010954; 2-oxoisovalerate dehydrogenase E1 component subunit beta: GCK72_000025. Then: 3-Methyl-1-hydroxybutyl-ThPP + Enzyme N6-(lipoyl)lysine <=> [Dihydrolipoyllysine-residue (2-methylpropanoyl)transferase] S-(3-methylbutanoyl)dihydrolipoyllysine + Thiamin diphosphate (R07602, EC 1.2.4.4). Catalysed by 2-oxoisovalerate dehydrogenase E1 component subunit alpha: GCK72_010954; 2-oxoisovalerate dehydrogenase E1 component subunit beta: GCK72_000025.
3. [Dihydrolipoyllysine-residue (2-methylpropanoyl)transferase] S-(3-methylbutanoyl)dihydrolipoyllysine <=> 3-Methylbutanoyl-CoA + Enzyme N6-(dihydrolipoyl)lysine. 3-Methylbutanoyl-CoA + Enzyme N6-(dihydrolipoyl)lysine <=> CoA + [Dihydrolipoyllysine-residue (2-methylpropanoyl)transferase] S-(3-methylbutanoyl)dihydrolipoyllysine (R04097, EC 2.3.1.168). Catalysed by 2-oxoisovalerate dehydrogenase E2 component (dihydrolipoyl transacylase): GCK72_005676.
4. Enzyme N6-(dihydrolipoyl)lysine <=> Enzyme N6-(lipoyl)lysine. Reaction R07618 (GCK72_012970), as in step 6 of module M00009.
5. From the product of step 3: 3-Methylbutanoyl-CoA <=> 3-Methylcrotonyl-CoA. 3-Methylbutanoyl-CoA + FAD <=> 3-Methylcrotonyl-CoA + FADH2 (R04095, EC 1.3.8.4, 1.3.8.7). Catalysed by acyl-CoA dehydrogenase: GCK72_006122, GCK72_006123, GCK72_023400, GCK72_023401; isovaleryl-CoA dehydrogenase: GCK72_013528.
6. 3-Methylcrotonyl-CoA <=> 3-Methylglutaconyl-CoA. ATP + 3-Methylcrotonyl-CoA + HCO3- <=> ADP + Orthophosphate + 3-Methylglutaconyl-CoA (R04138, EC 6.4.1.4). Catalysed by 3-methylcrotonyl-CoA carboxylase alpha subunit: GCK72_014418; 3-methylcrotonyl-CoA carboxylase beta subunit: GCK72_009245.
7. 3-Methylglutaconyl-CoA <=> (S)-3-Hydroxy-3-methylglutaryl-CoA. (S)-3-Hydroxy-3-methylglutaryl-CoA <=> 3-Methylglutaconyl-CoA + H2O (R02085, EC 4.2.1.18). Catalysed by methylglutaconyl-CoA hydratase: GCK72_015779.
8. (S)-3-Hydroxy-3-methylglutaryl-CoA <=> Acetoacetate. (S)-3-Hydroxy-3-methylglutaryl-CoA <=> Acetyl-CoA + Acetoacetate (R01360, EC 4.1.3.4). Catalysed by hydroxymethylglutaryl-CoA lyase: GCK72_001194.

## Gluconeogenesis, oxaloacetate => fructose-6P (module M00003, complete in this genome)
1. Oxaloacetate <=> Phosphoenolpyruvate. GTP + Oxaloacetate <=> GDP + Phosphoenolpyruvate + CO2 (R00431, EC 4.1.1.32). Catalysed by phosphoenolpyruvate carboxykinase (GTP): GCK72_000392, GCK72_011815. Alternatively: ITP + Oxaloacetate <=> IDP + Phosphoenolpyruvate + CO2 (R00726, EC 4.1.1.32). Catalysed by phosphoenolpyruvate carboxykinase (GTP): GCK72_000392, GCK72_011815.
2. Phosphoenolpyruvate <=> 2-Phospho-D-glycerate. Reaction R00658 (GCK72_005628), as in step 9 of module M00001.
3. 2-Phospho-D-glycerate <=> 3-Phospho-D-glycerate. Reaction R01518 (GCK72_002946), as in step 8 of module M00001.
4. 3-Phospho-D-glycerate <=> 3-Phospho-D-glyceroyl phosphate. Reaction R01512 (GCK72_002155), as in step 7 of module M00001.
5. 3-Phospho-D-glyceroyl phosphate <=> D-Glyceraldehyde 3-phosphate. Reaction R01061 (GCK72_019405, GCK72_019456, GCK72_024033, GCK72_024035), as in step 6 of module M00001.
6. D-Glyceraldehyde 3-phosphate <=> Glycerone phosphate. Reaction R01015 (GCK72_006593), as in step 5 of module M00001.
7. Glycerone phosphate + D-Glyceraldehyde 3-phosphate <=> D-Fructose 1,6-bisphosphate. Reaction R01068 (GCK72_008189, GCK72_010649), as in step 4 of module M00001.
8. D-Fructose 1,6-bisphosphate <=> D-Fructose 6-phosphate. D-Fructose 1,6-bisphosphate + H2O <=> D-Fructose 6-phosphate + Orthophosphate (R00762, EC 3.1.3.11). Catalysed by fructose-1,6-bisphosphatase I: GCK72_000945.

## Adenine ribonucleotide degradation, AMP => Urate (module M00958, complete in this genome)
1. AMP <=> IMP. AMP + H2O <=> IMP + Ammonia (R00181, EC 3.5.4.6). Catalysed by AMP deaminase: GCK72_005974.
2. IMP <=> Inosine. IMP + H2O <=> Inosine + Orthophosphate (R01126, EC 3.1.3.5). Catalysed by 5'-nucleotidase: GCK72_023857.
3. From the substrate of step 1: AMP <=> Adenosine. AMP + H2O <=> Adenosine + Orthophosphate (R00183, EC 3.1.3.5). Catalysed by 5'-nucleotidase: GCK72_023857.
4. Adenosine <=> Inosine. Adenosine + H2O <=> Inosine + Ammonia (R01560, EC 3.5.4.4). Catalysed by adenosine deaminase: GCK72_013814.
5. Inosine <=> Hypoxanthine. Inosine + Orthophosphate <=> Hypoxanthine + alpha-D-Ribose 1-phosphate (R01863, EC 2.4.2.1). Catalysed by purine-nucleoside phosphorylase: GCK72_016147.
6. Hypoxanthine <=> Xanthine. Hypoxanthine + NAD+ + H2O <=> Xanthine + NADH + H+ (R01768, EC 1.17.1.4). Catalysed by xanthine dehydrogenase/oxidase: GCK72_012979. Alternatively: Hypoxanthine + Oxygen + H2O <=> Xanthine + Hydrogen peroxide (R01769, EC 1.17.3.2). Catalysed by xanthine dehydrogenase/oxidase: GCK72_012979.
7. Xanthine <=> Urate. Xanthine + NAD+ + H2O <=> Urate + NADH + H+ (R02103, EC 1.17.1.4). Catalysed by xanthine dehydrogenase/oxidase: GCK72_012979. Alternatively: Xanthine + H2O + Oxygen <=> Urate + Hydrogen peroxide (R02107, EC 1.17.3.2). Catalysed by xanthine dehydrogenase/oxidase: GCK72_012979.

## Deoxyribonucleotide biosynthesis, ADP/GDP/CDP/UDP => dATP/dGTP/dCTP/dUTP (module M00053, complete in this genome)
1. ADP <=> dADP. dADP + Thioredoxin disulfide + H2O <=> Thioredoxin + ADP (R02017, EC 1.17.4.1). Catalysed by ribonucleoside-diphosphate reductase subunit M1: GCK72_009383; ribonucleoside-diphosphate reductase subunit M2: GCK72_008884.
2. dADP <=> dATP. ATP + dADP <=> ADP + dATP (R01137, EC 2.7.4.6). Catalysed by nucleoside-diphosphate kinase: GCK72_002405, GCK72_013956.
3. New starting compound: GDP <=> dGDP. dGDP + Thioredoxin disulfide + H2O <=> GDP + Thioredoxin (R02019, EC 1.17.4.1). Catalysed by ribonucleoside-diphosphate reductase subunit M1: GCK72_009383; ribonucleoside-diphosphate reductase subunit M2: GCK72_008884.
4. dGDP <=> dGTP. ATP + dGDP <=> ADP + dGTP (R01857, EC 2.7.4.6). Catalysed by nucleoside-diphosphate kinase: GCK72_002405, GCK72_013956.
5. New starting compound: CDP <=> dCDP. dCDP + Thioredoxin disulfide + H2O <=> Thioredoxin + CDP (R02024, EC 1.17.4.1). Catalysed by ribonucleoside-diphosphate reductase subunit M1: GCK72_009383; ribonucleoside-diphosphate reductase subunit M2: GCK72_008884.
6. dCDP <=> dCTP. ATP + dCDP <=> ADP + dCTP (R02326, EC 2.7.4.6). Catalysed by nucleoside-diphosphate kinase: GCK72_002405, GCK72_013956.
7. New starting compound: UDP <=> dUDP. dUDP + Thioredoxin disulfide + H2O <=> Thioredoxin + UDP (R02018, EC 1.17.4.1). Catalysed by ribonucleoside-diphosphate reductase subunit M1: GCK72_009383; ribonucleoside-diphosphate reductase subunit M2: GCK72_008884.
8. dUDP <=> dUTP. ATP + dUDP <=> ADP + dUTP (R02331, EC 2.7.4.6). Catalysed by nucleoside-diphosphate kinase: GCK72_002405, GCK72_013956.

## Tryptophan metabolism, tryptophan => kynurenine => 2-aminomuconate (module M00038, complete in this genome)
1. L-Tryptophan <=> L-Formylkynurenine. L-Tryptophan + Oxygen <=> L-Formylkynurenine (R00678, EC 1.13.11.11). Catalysed by tryptophan 2,3-dioxygenase: GCK72_010661.
2. L-Formylkynurenine <=> L-Kynurenine. L-Formylkynurenine + H2O <=> Formate + L-Kynurenine (R01959, EC 3.5.1.9). Catalysed by arylformamidase: GCK72_013896.
3. L-Kynurenine <=> 3-Hydroxy-L-kynurenine. L-Kynurenine + Oxygen + NADPH + H+ <=> 3-Hydroxy-L-kynurenine + NADP+ + H2O (R01960, EC 1.14.13.9). Catalysed by kynurenine 3-monooxygenase: GCK72_018177.
4. 3-Hydroxy-L-kynurenine <=> 3-Hydroxyanthranilate. 3-Hydroxy-L-kynurenine + H2O <=> 3-Hydroxyanthranilate + L-Alanine (R02668, EC 3.7.1.3). Catalysed by kynureninase: GCK72_024520.
5. 3-Hydroxyanthranilate <=> 2-Amino-3-carboxymuconate semialdehyde. 3-Hydroxyanthranilate + Oxygen <=> 2-Amino-3-carboxymuconate semialdehyde (R02665, EC 1.13.11.6). Catalysed by 3-hydroxyanthranilate 3,4-dioxygenase: GCK72_017104.
6. 2-Amino-3-carboxymuconate semialdehyde <=> 2-Aminomuconate semialdehyde. 2-Amino-3-carboxymuconate semialdehyde <=> 2-Aminomuconate semialdehyde + CO2 (R04323, EC 4.1.1.45). Catalysed by aminocarboxymuconate-semialdehyde decarboxylase: GCK72_011609.
7. 2-Aminomuconate semialdehyde <=> 2-Aminomuconate. 2-Aminomuconate semialdehyde + NAD+ + H2O <=> 2-Aminomuconate + H+ + NADH (R03889, EC 1.2.1.32). Catalysed by aminomuconate-semialdehyde dehydrogenase: GCK72_024712.

## C5 isoprenoid biosynthesis, mevalonate pathway (module M00095, complete in this genome)
1. Acetyl-CoA <=> Acetoacetyl-CoA. Reaction R00238 (GCK72_006417, GCK72_008370, GCK72_009313), as in step 28 of module M00087.
2. Acetoacetyl-CoA + Acetyl-CoA <=> (S)-3-Hydroxy-3-methylglutaryl-CoA. (S)-3-Hydroxy-3-methylglutaryl-CoA + CoA <=> Acetyl-CoA + H2O + Acetoacetyl-CoA (R01978, EC 2.3.3.10). Catalysed by hydroxymethylglutaryl-CoA synthase: GCK72_017787.
3. (S)-3-Hydroxy-3-methylglutaryl-CoA <=> (R)-Mevalonate. (R)-Mevalonate + CoA + 2 NADP+ <=> (S)-3-Hydroxy-3-methylglutaryl-CoA + 2 NADPH + 2 H+ (R02082, EC 1.1.1.34). Catalysed by hydroxymethylglutaryl-CoA reductase (NADPH): GCK72_008691.
4. (R)-Mevalonate <=> (R)-5-Phosphomevalonate. ATP + (R)-Mevalonate <=> ADP + (R)-5-Phosphomevalonate (R02245, EC 2.7.1.36). Catalysed by mevalonate kinase: GCK72_010800.
5. (R)-5-Phosphomevalonate <=> (R)-5-Diphosphomevalonate. ATP + (R)-5-Phosphomevalonate <=> ADP + (R)-5-Diphosphomevalonate (R03245, EC 2.7.4.2). Catalysed by phosphomevalonate kinase: GCK72_016569.
6. (R)-5-Diphosphomevalonate <=> Isopentenyl diphosphate. ATP + (R)-5-Diphosphomevalonate <=> ADP + Orthophosphate + Isopentenyl diphosphate + CO2 (R01121, EC 4.1.1.33). Catalysed by diphosphomevalonate decarboxylase: GCK72_005846.
7. Isopentenyl diphosphate <=> Dimethylallyl diphosphate (R01123, EC 5.3.3.2). Catalysed by isopentenyl-diphosphate Delta-isomerase: GCK72_008283, GCK72_008286.

## Pyrimidine degradation, uracil => beta-alanine, thymine => 3-aminoisobutanoate (module M00046, complete in this genome)
1. Uracil <=> 5,6-Dihydrouracil. 5,6-Dihydrouracil + NADP+ <=> Uracil + NADPH + H+ (R00978, EC 1.3.1.2). Catalysed by dihydropyrimidine dehydrogenase (NADP+): GCK72_024429.
2. 5,6-Dihydrouracil <=> 3-Ureidopropionate. 5,6-Dihydrouracil + H2O <=> 3-Ureidopropionate (R02269, EC 3.5.2.2). Catalysed by dihydropyrimidinase: GCK72_000187, GCK72_014410.
3. 3-Ureidopropionate <=> beta-Alanine. 3-Ureidopropionate + H2O <=> beta-Alanine + CO2 + Ammonia (R00905, EC 3.5.1.6). Catalysed by beta-ureidopropionase: GCK72_006218.
4. New starting compound: Thymine <=> (R)-5,6-Dihydrothymine. (R)-5,6-Dihydrothymine + NADP+ <=> Thymine + NADPH + H+ (R01415, EC 1.3.1.2). Catalysed by dihydropyrimidine dehydrogenase (NADP+): GCK72_024429.
5. (R)-5,6-Dihydrothymine <=> (R)-3-Ureidoisobutyrate. (R)-5,6-Dihydrothymine + H2O <=> (R)-3-Ureidoisobutyrate (R03055, EC 3.5.2.2). Catalysed by dihydropyrimidinase: GCK72_000187, GCK72_014410.
6. (R)-3-Ureidoisobutyrate <=> (R)-3-Amino-2-methylpropanoate. (R)-3-Ureidoisobutyrate + H2O <=> (R)-3-Amino-2-methylpropanoate + CO2 + Ammonia (R04666, EC 3.5.1.6). Catalysed by beta-ureidopropionase: GCK72_006218.

## Glyoxylate cycle (module M00012, complete in this genome)
1. Acetyl-CoA + Oxaloacetate <=> Citrate. Reaction R00351 (GCK72_009615), as in step 1 of module M00009.
2. Citrate <=> cis-Aconitate. Reaction R01325 (GCK72_008206, GCK72_023778), as in step 2 of module M00009.
3. cis-Aconitate <=> Isocitrate. Reaction R01900 (GCK72_008206, GCK72_023778), as in step 2 of module M00009.
4. Isocitrate <=> Glyoxylate. Isocitrate <=> Succinate + Glyoxylate (R00479, EC 4.1.3.1). Catalysed by isocitrate/methylisocitrate lyase: GCK72_019498.
5. Acetyl-CoA + Glyoxylate <=> (S)-Malate. (S)-Malate + CoA <=> Acetyl-CoA + H2O + Glyoxylate (R00472, EC 2.3.3.9). Catalysed by malate synthase: GCK72_019498.
6. (S)-Malate <=> Oxaloacetate. Reaction R00342 (GCK72_017941, GCK72_011031), as in step 10 of module M00009.

## Guanine ribonucleotide biosynthesis, IMP => GDP,GTP (module M00050, complete in this genome)
1. IMP <=> Xanthosine 5'-phosphate. IMP + NAD+ + H2O <=> Xanthosine 5'-phosphate + NADH + H+ (R01130, EC 1.1.1.205). Catalysed by IMP dehydrogenase: GCK72_013781.
2. Xanthosine 5'-phosphate <=> GMP. ATP + Xanthosine 5'-phosphate + Ammonia <=> AMP + Diphosphate + GMP (R01230, EC 6.3.5.2). Catalysed by GMP synthase (glutamine-hydrolysing): GCK72_005445. Alternatively: ATP + Xanthosine 5'-phosphate + L-Glutamine + H2O <=> AMP + Diphosphate + GMP + L-Glutamate (R01231, EC 6.3.5.2). Catalysed by GMP synthase (glutamine-hydrolysing): GCK72_005445.
3. GMP <=> GDP. ATP + GMP <=> ADP + GDP (R00332, EC 2.7.4.8). Catalysed by guanylate kinase: GCK72_002153.
4. GDP <=> GTP. ATP + GDP <=> ADP + GTP (R00330, EC 2.7.4.6). Catalysed by nucleoside-diphosphate kinase: GCK72_002405, GCK72_013956.

## Pyrimidine ribonucleotide biosynthesis, UMP => UDP/UTP,CDP/CTP (module M00052, complete in this genome)
1. UMP <=> UDP. ATP + UMP <=> ADP + UDP (R00158, EC 2.7.4.14). Catalysed by UMP-CMP kinase: GCK72_005408, GCK72_025470.
2. UDP <=> UTP. ATP + UDP <=> ADP + UTP (R00156, EC 2.7.4.6). Catalysed by nucleoside-diphosphate kinase: GCK72_002405, GCK72_013956.
3. UTP <=> CTP. ATP + UTP + Ammonia <=> ADP + Orthophosphate + CTP (R00571, EC 6.3.4.2). Catalysed by CTP synthase: GCK72_019818. Alternatively: ATP + UTP + L-Glutamine + H2O <=> ADP + Orthophosphate + CTP + L-Glutamate (R00573, EC 6.3.4.2). Catalysed by CTP synthase: GCK72_019818.
4. CTP <=> CDP. ATP + CDP <=> ADP + CTP (R00570, EC 2.7.4.6). Catalysed by nucleoside-diphosphate kinase: GCK72_002405, GCK72_013956.

## C1-unit interconversion, eukaryotes (module M00141, complete in this genome)
1. Tetrahydrofolate <=> 5,10-Methylenetetrahydrofolate. 5,10-Methylenetetrahydrofolate + Glycine + H2O <=> Tetrahydrofolate + L-Serine (R00945, EC 2.1.2.1). Catalysed by glycine hydroxymethyltransferase: GCK72_010709.
2. 5,10-Methylenetetrahydrofolate <=> 5,10-Methenyltetrahydrofolate. 5,10-Methylenetetrahydrofolate + NADP+ <=> 5,10-Methenyltetrahydrofolate + NADPH (R01220, EC 1.5.1.5). Catalysed by methylenetetrahydrofolate dehydrogenase (NADP+) / methenyltetrahydrofolate cyclohydrolase / formyltetrahydrofolate synthetase: GCK72_024898. Alternatively: 5,10-Methylenetetrahydrofolate + NAD+ <=> 5,10-Methenyltetrahydrofolate + NADH (R01218, EC 1.5.1.15). Catalysed by methylenetetrahydrofolate dehydrogenase(NAD+) / 5,10-methenyltetrahydrofolate cyclohydrolase: GCK72_024899.
3. 5,10-Methenyltetrahydrofolate <=> 10-Formyltetrahydrofolate. 5,10-Methenyltetrahydrofolate + H2O <=> 10-Formyltetrahydrofolate + H+ (R01655, EC 3.5.4.9). Catalysed by methylenetetrahydrofolate dehydrogenase (NADP+) / methenyltetrahydrofolate cyclohydrolase / formyltetrahydrofolate synthetase: GCK72_024898; methylenetetrahydrofolate dehydrogenase(NAD+) / 5,10-methenyltetrahydrofolate cyclohydrolase: GCK72_024899.
4. 10-Formyltetrahydrofolate <=> Tetrahydrofolate. Tetrahydrofolate + Formate + ATP <=> ADP + Orthophosphate + 10-Formyltetrahydrofolate (R00943, EC 6.3.4.3). Catalysed by methylenetetrahydrofolate dehydrogenase (NADP+) / methenyltetrahydrofolate cyclohydrolase / formyltetrahydrofolate synthetase: GCK72_024898.

## Tyrosine degradation, tyrosine => homogentisate (module M00044, complete in this genome)
1. L-Tyrosine <=> 3-(4-Hydroxyphenyl)pyruvate. L-Tyrosine + 2-Oxoglutarate <=> 3-(4-Hydroxyphenyl)pyruvate + L-Glutamate (R00734, EC 2.6.1.1, 2.6.1.5). Catalysed by tyrosine aminotransferase: GCK72_025638; aspartate aminotransferase, cytoplasmic: GCK72_023217, GCK72_023218; aspartate aminotransferase, mitochondrial: GCK72_001214, GCK72_024544.
2. 3-(4-Hydroxyphenyl)pyruvate <=> Homogentisate. 3-(4-Hydroxyphenyl)pyruvate + Oxygen <=> Homogentisate + CO2 (R02521, EC 1.13.11.27). Catalysed by 4-hydroxyphenylpyruvate dioxygenase: GCK72_010449, GCK72_024373.
3. Homogentisate <=> 4-Maleylacetoacetate. Homogentisate + Oxygen <=> 4-Maleylacetoacetate (R02519, EC 1.13.11.5). Catalysed by homogentisate 1,2-dioxygenase: GCK72_002460.
4. 4-Maleylacetoacetate <=> 4-Fumarylacetoacetate (R03181, EC 5.2.1.2). Catalysed by maleylacetoacetate isomerase: GCK72_000873, GCK72_011266, GCK72_025097.
5. 4-Fumarylacetoacetate <=> Acetoacetate + Fumarate. Acetoacetate + Fumarate <=> 4-Fumarylacetoacetate + H2O (R01364, EC 3.7.1.2). Catalysed by fumarylacetoacetase: GCK72_024588.

## Coenzyme A biosynthesis, pantothenate => CoA (module M00120, complete in this genome)
1. Pantothenate <=> D-4'-Phosphopantothenate. ATP + Pantothenate <=> ADP + D-4'-Phosphopantothenate (R03018, EC 2.7.1.33). Catalysed by type II pantothenate kinase: GCK72_002735.
2. D-4'-Phosphopantothenate <=> (R)-4'-Phosphopantothenoyl-L-cysteine. ATP + D-4'-Phosphopantothenate + L-Cysteine <=> AMP + Diphosphate + (R)-4'-Phosphopantothenoyl-L-cysteine (R04230, EC 6.3.2.51). Catalysed by phosphopantothenate---cysteine ligase (ATP): GCK72_009624.
3. (R)-4'-Phosphopantothenoyl-L-cysteine <=> Pantetheine 4'-phosphate. (R)-4'-Phosphopantothenoyl-L-cysteine <=> Pantetheine 4'-phosphate + CO2 (R03269, EC 4.1.1.36). Catalysed by phosphopantothenoylcysteine decarboxylase: GCK72_018580.
4. Pantetheine 4'-phosphate <=> Dephospho-CoA. ATP + Pantetheine 4'-phosphate <=> Diphosphate + Dephospho-CoA (R03035, EC 2.7.7.3). Catalysed by phosphopantetheine adenylyltransferase / dephospho-CoA kinase: GCK72_001176, GCK72_001396.
5. Dephospho-CoA <=> CoA. ATP + Dephospho-CoA <=> ADP + CoA (R00130, EC 2.7.1.24). Catalysed by dephospho-CoA kinase: GCK72_009503; phosphopantetheine adenylyltransferase / dephospho-CoA kinase: GCK72_001176, GCK72_001396.

## Sphingosine biosynthesis (module M00099, complete in this genome)
1. Palmitoyl-CoA <=> 3-Dehydrosphinganine. Palmitoyl-CoA + L-Serine <=> 3-Dehydrosphinganine + CoA + CO2 (R01281, EC 2.3.1.50). Catalysed by serine palmitoyltransferase: GCK72_007844, GCK72_018682, GCK72_018733.
2. 3-Dehydrosphinganine <=> Sphinganine. Sphinganine + NADP+ <=> 3-Dehydrosphinganine + NADPH + H+ (R02978, EC 1.1.1.102). Catalysed by 3-dehydrosphinganine reductase: GCK72_015039.
3. Sphinganine <=> Dihydroceramide. Acyl-CoA + Sphinganine <=> CoA + Dihydroceramide (R06517, EC 2.3.1.291, 2.3.1.299). Catalysed by sphingoid base N-stearoyltransferase: GCK72_001793; sphingoid base N-palmitoyltransferase: GCK72_015265, GCK72_024303.
4. Dihydroceramide <=> N-Acylsphingosine. Dihydroceramide + 2 Ferrocytochrome b5 + Oxygen + 2 H+ <=> N-Acylsphingosine + 2 Ferricytochrome b5 + 2 H2O (R06519, EC 1.14.19.17). Catalysed by sphingolipid 4-desaturase/C4-monooxygenase: GCK72_001487, GCK72_013998.
5. N-Acylsphingosine <=> Sphingosine. N-Acylsphingosine + H2O <=> Fatty acid + Sphingosine (R01494, EC 3.5.1.23). Catalysed by alkaline ceramidase: GCK72_017978; acid ceramidase: GCK72_004307.

## N-glycan precursor trimming (module M00073, complete in this genome)
1. (Glc)3 (GlcNAc)2 (Man)9 (Asn)1 <=> (Glc)2 (GlcNAc)2 (Man)9 (Asn)1. H2O + G00009 <=> beta-D-Glucose + G00171 (R05979, EC 3.2.1.106). Catalysed by mannosyl-oligosaccharide glucosidase: GCK72_014034.
2. (Glc)2 (GlcNAc)2 (Man)9 (Asn)1 <=> (Glc)1 (GlcNAc)2 (Man)9 (Asn)1. H2O + G00171 <=> D-Glucose + G00010 (R05980, EC 3.2.1.207). Catalysed by mannosyl-oligosaccharide alpha-1,3-glucosidase: GCK72_016969, GCK72_022153.
3. (Glc)1 (GlcNAc)2 (Man)9 (Asn)1 <=> (GlcNAc)2 (Man)9 (Asn)1. H2O + G00010 <=> D-Glucose + G00011 (R05981, EC 3.2.1.207). Catalysed by mannosyl-oligosaccharide alpha-1,3-glucosidase: GCK72_016969, GCK72_022153.
4. (GlcNAc)2 (Man)9 (Asn)1 <=> (GlcNAc)2 (Man)8 (Asn)1. H2O + G00011 <=> D-Mannose + G10694 (R06722, EC 3.2.1.209). Catalysed by endoplasmic reticulum Man9GlcNAc2 1,2-alpha-mannosidase: GCK72_024375.
5. (GlcNAc)2 (Man)8 (Asn)1 <=> (GlcNAc)2 (Man)5 (Asn)1. G10694 + 3 H2O <=> G00012 + 3 D-Mannose (R12479, EC 3.2.1.113). Catalysed by mannosyl-oligosaccharide alpha-1,2-mannosidase: GCK72_000093, GCK72_013347, GCK72_018155.

## Adenine ribonucleotide biosynthesis, IMP => ADP,ATP (module M00049, complete in this genome)
1. IMP <=> N6-(1,2-Dicarboxyethyl)-AMP. GTP + IMP + L-Aspartate <=> GDP + Orthophosphate + N6-(1,2-Dicarboxyethyl)-AMP (R01135, EC 6.3.4.4). Catalysed by adenylosuccinate synthase: GCK72_019329.
2. N6-(1,2-Dicarboxyethyl)-AMP <=> AMP. N6-(1,2-Dicarboxyethyl)-AMP <=> Fumarate + AMP (R01083, EC 4.3.2.2). Catalysed by adenylosuccinate lyase: GCK72_000182.
3. AMP <=> ADP. ATP + AMP <=> 2 ADP (R00127, EC 2.7.4.3). Catalysed by adenylate kinase: GCK72_005534, GCK72_009199, GCK72_023760; adenylate kinase: GCK72_003699.
4. ADP <=> ATP. ATP + NDP <=> ADP + Nucleoside triphosphate (R00331, EC 2.7.4.6). Catalysed by nucleoside-diphosphate kinase: GCK72_002405, GCK72_013956.

## Inositol phosphate metabolism, PI=> PIP2 => Ins(1,4,5)P3 => Ins(1,3,4,5)P4 (module M00130, complete in this genome)
1. 1-Phosphatidyl-D-myo-inositol <=> 1-Phosphatidyl-1D-myo-inositol 4-phosphate. ATP + 1-Phosphatidyl-D-myo-inositol <=> ADP + 1-Phosphatidyl-1D-myo-inositol 4-phosphate (R03361, EC 2.7.1.67). Catalysed by phosphatidylinositol 4-kinase A: GCK72_008791; phosphatidylinositol 4-kinase type 2: GCK72_018597, GCK72_024341; phosphatidylinositol 4-kinase B: GCK72_022232.
2. 1-Phosphatidyl-1D-myo-inositol 4-phosphate <=> 1-Phosphatidyl-D-myo-inositol 4,5-bisphosphate. ATP + 1-Phosphatidyl-1D-myo-inositol 4-phosphate <=> ADP + 1-Phosphatidyl-D-myo-inositol 4,5-bisphosphate (R03469, EC 2.7.1.68). Catalysed by 1-phosphatidylinositol-4-phosphate 5-kinase: GCK72_002573, GCK72_024920.
3. 1-Phosphatidyl-D-myo-inositol 4,5-bisphosphate <=> D-myo-Inositol 1,4,5-trisphosphate. 1-Phosphatidyl-D-myo-inositol 4,5-bisphosphate + H2O <=> D-myo-Inositol 1,4,5-trisphosphate + 1,2-Diacyl-sn-glycerol (R03435, EC 3.1.4.11). Catalysed by phosphatidylinositol phospholipase C, gamma-1: GCK72_004247; phosphatidylinositol phospholipase C, delta: GCK72_013957; phosphatidylinositol phospholipase C, beta: GCK72_019136; phosphatidylinositol phospholipase C, epsilon: GCK72_023645.
4. D-myo-Inositol 1,4,5-trisphosphate <=> 1D-myo-Inositol 1,3,4,5-tetrakisphosphate. ATP + D-myo-Inositol 1,4,5-trisphosphate <=> ADP + 1D-myo-Inositol 1,3,4,5-tetrakisphosphate (R03433, EC 2.7.1.127). Catalysed by 1D-myo-inositol-triphosphate 3-kinase: GCK72_000301.

## Glycosaminoglycan biosynthesis, linkage tetrasaccharide (module M00057, complete in this genome)
1. [Protein]-L-serine <=> (Xyl)1 (Ser)1. UDP-D-xylose + [Protein]-L-serine <=> UDP + G00154 (R05925, EC 2.4.2.26). Catalysed by protein xylosyltransferase: GCK72_019116, GCK72_019121.
2. (Xyl)1 (Ser)1 <=> (Gal)1 (Xyl)1 (Ser)1. UDP-D-galactose + G00154 <=> UDP + G00155 (R05926, EC 2.4.1.133). Catalysed by xylosylprotein 4-beta-galactosyltransferase: GCK72_009513.
3. (Gal)1 (Xyl)1 (Ser)1 <=> (Gal)2 (Xyl)1 (Ser)1. UDP-D-galactose + G00155 <=> UDP + G00156 (R05927, EC 2.4.1.134). Catalysed by galactosylxylosylprotein 3-beta-galactosyltransferase: GCK72_006770.
4. (Gal)2 (Xyl)1 (Ser)1 <=> (Gal)2 (GlcA)1 (Xyl)1 (Ser)1. UDP-D-glucuronate + G00156 <=> UDP + G00157 (R05928, EC 2.4.1.135). Catalysed by galactosylgalactosylxylosylprotein 3-beta-glucuronosyltransferase 3: GCK72_003664.

## Glycine cleavage system (module M00621, complete in this genome)
1. Glycine + Lipoylprotein <=> [Protein]-S8-aminomethyldihydrolipoyllysine + CO2 (R03425, EC 1.4.4.2). Catalysed by glycine cleavage system P protein (glycine dehydrogenase): GCK72_006172.
2. [Protein]-S8-aminomethyldihydrolipoyllysine + Tetrahydrofolate <=> Dihydrolipoylprotein + 5,10-Methylenetetrahydrofolate + Ammonia (R04125, EC 2.1.2.10). Catalysed by glycine cleavage system T protein (aminomethyltransferase): GCK72_017794.
3. Dihydrolipoylprotein <=> Lipoylprotein. Dihydrolipoylprotein + NAD+ <=> Lipoylprotein + NADH + H+ (R03815, EC 1.8.1.4). Catalysed by dihydrolipoyl dehydrogenase: GCK72_012970.
4. From the substrate of step 2: Glycine + Tetrahydrofolate <=> Ammonia + 5,10-Methylenetetrahydrofolate. Glycine + Tetrahydrofolate + NAD+ <=> 5,10-Methylenetetrahydrofolate + Ammonia + CO2 + NADH + H+ (R01221, EC 1.4.1.27). Catalysed by glycine cleavage system P protein (glycine dehydrogenase): GCK72_006172; dihydrolipoyl dehydrogenase: GCK72_012970; glycine cleavage system T protein (aminomethyltransferase): GCK72_017794; glycine cleavage system H protein: GCK72_000138, GCK72_025684.
